# Cardiolipin Biosynthesis CL(a-13:0/i-14:0/a-15:0/i-13:0) (SMP0045941, PW046847)

Organism: Homo sapiens
Category: Disease

## Summary
Cardiolipin (CL) is an important component of the inner mitochondrial membrane where it constitutes about 20% of the total lipid composition. It is essential for the optimal function of numerous enzymes that are involved in mitochondrial energy metabolism. (Wikipedia) Cardiolipin biosynthesis occurs mainly in the mitochondria, but there also exists an alternative synthesis route for CDP-diacylglycerol that takes place in the endoplasmic reticulum. This second route may supplement this pathway. All membrane-localized enzymes are coloured dark green in the image. First, dihydroxyacetone phosphate (or glycerone phosphate) from glycolysis is used by the cytosolic enzyme glycerol-3-phosphate dehydrogenase [NAD(+)] to synthesize sn-glycerol 3-phosphate. Second, the mitochondrial outer membrane enzyme glycerol-3-phosphate acyltransferase esterifies an acyl-group to the sn-1 position of sn-glycerol 3-phosphate to form 1-acyl-sn-glycerol 3-phosphate (lysophosphatidic acid or LPA). Third, the enzyme 1-acyl-sn-glycerol-3-phosphate acyltransferase converts LPA into phosphatidic acid (PA or 1,2-diacyl-sn-glycerol 3-phosphate) by esterifying an acyl-group to the sn-2 position of the glycerol backbone. PA is then transferred to the inner mitochondrial membrane to continue cardiolipin synthesis. Fourth, magnesium-dependent phosphatidate cytidylyltransferase catalyzes the conversion of PA into CDP-diacylglycerol. Fifth, CDP-diacylglycerol--glycerol-3-phosphate 3-phosphatidyltransferase synthesizes phosphatidylglycerophosphate (PGP). Sixth, phosphatidylglycerophosphatase and protein-tyrosine phosphatase dephosphorylates PGP to form phosphatidylglycerol (PG). Last, cardiolipin synthase catalyzes the synthesis of cardiolipin by transferring a phosphatidyl group from a second CDP-diacylglycerol to PG. It requires a divalent metal cation cofactor. Newly synthesized cardiolipins undergo remodeling, a process carried out by the enzyme tafazzin. A mutated tafazzin gene disrupts this post-synthetic remodeling and causes Barth syndrome (BTHS), an X-linked human disease (PMID: 16973164). BTHS patients seem to lack acyl specificity and consequently, many potential cardiolipin species can exist (PMID: 16226238).

## Steps
1. NADH + Dihydroxyacetone phosphate + Hydrogen Ion => NAD + Glycerol 3-phosphate; catalysed by Glycerol-3-phosphate dehydrogenase [NAD(+)], cytoplasmic (GPD1)
2. Anteisotridecanoyl-CoA + Glycerol 3-phosphate => Coenzyme A + LPA(a-13:0/0:0); catalysed by Glycerol-3-phosphate acyltransferase 1, mitochondrial (GPAM)
3. LPA(a-13:0/0:0) + Isotetradecanoyl-CoA => Coenzyme A + PA(a-13:0/i-14:0); catalysed by 1-acyl-sn-glycerol-3-phosphate acyltransferase epsilon (AGPAT5)
4. Cytidine triphosphate + PA(a-13:0/i-14:0) => CDP-DG(a-13:0/i-14:0) + Pyrophosphate; catalysed by Phosphatidate cytidylyltransferase 2 (CDS2); EC 2.7.7.41
5. CDP-DG(a-13:0/i-14:0) + Glycerol 3-phosphate => Cytidine monophosphate + PGP(a-13:0/i-14:0); catalysed by CDP-diacylglycerol--glycerol-3-phosphate 3-phosphatidyltransferase, mitochondrial (PGS1); EC 2.7.8.5
6. Water + PGP(a-13:0/i-14:0) => PG(a-13:0/i-14:0) + Phosphate; catalysed by Phosphatidylglycerophosphatase and protein-tyrosine phosphatase 1 (PTPMT1)
7. CDP-DG(a-15:0/i-13:0) + PG(a-13:0/i-14:0) => Cytidine monophosphate + CL(a-13:0/i-14:0/a-15:0/i-13:0); catalysed by Cardiolipin synthase (CRLS1)

## Linked pathways
Glycolysis via Dihydroxyacetone phosphate

## Proteins
Phosphatidate cytidylyltransferase 2 (CDS2, O95674); Cardiolipin synthase (CRLS1, Q9UJA2); CDP-diacylglycerol--glycerol-3-phosphate 3-phosphatidyltransferase, mitochondrial (PGS1, Q32NB8); Glycerol-3-phosphate acyltransferase 1, mitochondrial (GPAM, Q9HCL2); Glycerol-3-phosphate dehydrogenase [NAD(+)], cytoplasmic (GPD1, P21695); Phosphatidylglycerophosphatase and protein-tyrosine phosphatase 1 (PTPMT1, Q8WUK0); 1-acyl-sn-glycerol-3-phosphate acyltransferase epsilon (AGPAT5, Q9NUQ2)

## Metabolites
Anteisotridecanoyl-CoA; CDP-DG(a-13:0/i-14:0); CDP-DG(a-15:0/i-13:0); CL(a-13:0/i-14:0/a-15:0/i-13:0); Coenzyme A; Cytidine monophosphate; Cytidine triphosphate; Dihydroxyacetone phosphate; Glycerol 3-phosphate; Hydrogen Ion; Isotetradecanoyl-CoA; LPA(a-13:0/0:0); NAD; NADH; PA(a-13:0/i-14:0); PG(a-13:0/i-14:0); PGP(a-13:0/i-14:0); Phosphate; Pyrophosphate; Water

## References
PMID 16678169, PMID 21173190, PMID 22409430, PMID 18238778, PMID 16460752, PMID 24549054, PMID 7772607, PMID 14702039, PMID 17974005